WT (anicetdji/metabolic-modelling): Reactions with no subsystem
Organism: Escherichia coli str. K-12 substr. MG1655
31 reactions and 23 genes.

- Protein disulfide isomerase II (oxidized) + 2 Reduced glutathione → Protein disulfide isomerase II (reduced) + Oxidized glutathione in the periplasm. DsbC:glutathione thiotransferase, encoded by dsbC.
- Fused thiol:disulfide interchange protein (oxidized) + Reduced thioredoxin → Fused thiol:disulfide interchange protein (reduced) + Oxidized thioredoxin in the cytosol. DsbD reductase, encoded by (trxC and dsbD) or (trxA and dsbD).
- Periplasmic disulfide isomerase/thiol-disulphide oxidase (oxidized) + 2 Reduced glutathione → Periplasmic disulfide isomerase/thiol-disulphide oxidase (reduced) + Oxidized glutathione in the periplasm. DsbG:glutathione thiotransferase, encoded by dsbG.
- Glutaredoxin (oxidized) + 2 Reduced glutathione → Glutaredoxin (reduced) + Oxidized glutathione in the cytosol. Glutaredoxin reductase (EC 1.8.4.2), encoded by grxB or grxC or grxD or grxA.
- Hydrogen peroxide + H+ + NADH → 2 H2O + NAD+ in the cytosol. NADH peroxidase (EC 1.11.1.1), encoded by ahpF and ahpC.
- H2O + Phosphonate → Hydrogen + Phosphate in the periplasm. Phosphonate hydrogenase (periplasm), encoded by phoA.
- 2 H+ + 2 Superoxide anion → Hydrogen peroxide + O2 in the periplasm. Superoxide dismutase (EC 1.15.1.1), encoded by sodC.
- S-Adenosyl-L-methionine + Tellurite → S-Adenosyl-L-homocysteine + Methanetelluronate in the cytosol. Tellurite methyltransferase, encoded by tehB.
- Acetoacetate → Acetone + CO2 in the cytosol. Acetoacetate Decarboxylase, no gene assigned.
- Acetone + H+ + NADH → isopropanol + NAD+ in the cytosol. Propane 2-Monooxygenase (EC 1.14.13.227), no gene assigned.
- Acetone + H+ + NADPH → isopropanol + NADP+ in the cytosol. Isopropanol Dehydrogenase (EC 1.1.1.80), no gene assigned.
- ⇌. Pyrimidine and Purine Nucleoside Phosphorylase (Uridine), encoded by ppnP.
- ⇌. Pyrimidine and Purine Nucleoside Phosphorylase (Cytidine), encoded by ppnP.
- ⇌. Pyrimidine and Purine Nucleoside Phosphorylase (Thymidine), encoded by ppnP.
- →. Hydroxycarboxylic Acid Dehydrogenase A (2-oxobutanoate), encoded by hcxA.
- →. Hydroxycarboxylic Acid Dehydrogenase A/B (2-oxoglutarate), encoded by hcxA or hcxB.
- →. Hydroxycarboxylic Acid Dehydrogenase B (2-oxoglutarate), encoded by hcxB.
- →. Hydroxycarboxylic Acid Dehydrogenase B (Phenylpyruvate - NADH), encoded by hcxB.
- →. Hydroxycarboxylic Acid Dehydrogenase B (Phenylpyruvate - NADPH), encoded by hcxB.
- →. Hydroxycarboxylic Acid Dehydrogenase B (3-(4-hydroxyphenyl)pyruvate - NADH), encoded by hcxB.
- →. Hydroxycarboxylic Acid Dehydrogenase B (3-(4-hydroxyphenyl)pyruvate - NADPH), encoded by hcxB.
- →. Pyridoxine Dehydrogenase (NADH), encoded by pdxI.
- →. Pyridoxine Dehydrogenase (NADPH), encoded by pdxI.
- →. Hexitol Phosphatase A (Sorbitol), encoded by hxpA or hxpB.
- →. Hexitol Phosphatase A (Mannitol), encoded by hxpA or hxpB.
- →. GMP Nucleosidase, encoded by ppnN.
- →. IMP Nucleosidase, encoded by ppnN.
- →. DTMP Nucleosidase, encoded by ppnN.
- →. UMP Nucleosidase, encoded by ppnN.
- →. UTP Pyrophosphatase, encoded by ygjP.
- →. L-Phenylalanine N-acetyltransferase, encoded by yhhY.

Genes: dsbC, trxC, dsbD, trxA, dsbG, grxB, grxC, grxD, grxA, ahpF, ahpC, phoA, sodC, tehB, ppnP, hcxA, hcxB, pdxI, hxpA, hxpB, ppnN, ygjP, yhhY